# De Novo Triacylglycerol Biosynthesis TG(16:0/16:1(9Z)/18:3(6Z,9Z,12Z)) (SMP0065153, PW066163)

Organism: Mus musculus
Category: Metabolic

## Summary
A triglyceride (TG, triacylglycerol, TAG, or triacylglyceride) is an ester derived from glycerol and three fatty acids. Triglycerides are the main constituents of body fat in humans and other animals, as well as vegetable fat. They are also present in the blood to enable the bidirectional transference of adipose fat and blood glucose from the liver, and are a major component of human skin oils (Wikipedia). De novo biosynthesis of triglycerides is also known as the phosphatidic acid pathway, and it is mainly associated with the liver and adipose tissue. All membrane-localized enzymes are coloured dark green in the image. First, dihydroxyacetone phosphate (or glycerone phosphate) from glycolysis is used by the cytosolic enzyme glycerol-3-phosphate dehydrogenase [NAD(+)] to synthesize sn-glycerol 3-phosphate. Second, the mitochondrial outer membrane enzyme glycerol-3-phosphate acyltransferase esterifies an acyl-group to the sn-1 position of sn-glycerol 3-phosphate to form 1-acyl-sn-glycerol 3-phosphate (lysophosphatidic acid or LPA). The next three steps are localized to the endoplasmic reticulum membrane. The enzyme 1-acyl-sn-glycerol-3-phosphate acyltransferase converts LPA into phosphatidic acid (1,2-diacyl-sn-glycerol 3-phosphate) by esterifying an acyl-group to the sn-2 position of the glycerol backbone. Next, magnesium-dependent phosphatidate phosphatase catalyzes the conversion of phosphatidic acid into diacylglycerol. Last, the enzyme diacylglycerol O-acyltransferase synthesizes triacylglycerol from diacylglycerol and a fatty acyl-CoA.

## Proteins
Diacylglycerol O-acyltransferase 1 (Dgat1, Q9Z2A7); Glycerol-3-phosphate acyltransferase 1, mitochondrial (Gpam, Q61586); Phosphatidate phosphatase LPIN1 (Lpin1, Q91ZP3); 1-acyl-sn-glycerol-3-phosphate acyltransferase beta (Agpat2, Q8K3K7); Glycerol-3-phosphate dehydrogenase [NAD(+)], cytoplasmic (Gpd1, P13707)

## Metabolites
Coenzyme A; DG(16:0/16:1(9Z)/0:0); Dihydroxyacetone phosphate; Glycerol 3-phosphate; Hydrogen Ion; LPA(16:0/0:0); NAD; NADH; PA(16:0/16:1(9Z)); Palmitoleyl-CoA; Palmityl-CoA; Phosphate; TG(16:0/16:1(9Z)/18:3(6Z,9Z,12Z)); Water; gamma-Linolenoyl-CoA

## Steps
1. NADH + Dihydroxyacetone phosphate + Hydrogen Ion => NAD + Glycerol 3-phosphate; enzyme: Glycerol-3-phosphate dehydrogenase [NAD(+)], cytoplasmic (Gpd1)
2. Palmityl-CoA + Glycerol 3-phosphate => Coenzyme A + LPA(16:0/0:0); enzyme: Glycerol-3-phosphate acyltransferase 1, mitochondrial (Gpam)
3. Transport: LPA(16:0/0:0) [Mitochondrial Outer Membrane] => LPA(16:0/0:0) [Endoplasmic Reticulum Membrane]
4. LPA(16:0/0:0) + Palmitoleyl-CoA => Coenzyme A + PA(16:0/16:1(9Z)); enzyme: 1-acyl-sn-glycerol-3-phosphate acyltransferase beta (Agpat2)
5. Water + PA(16:0/16:1(9Z)) => DG(16:0/16:1(9Z)/0:0) + Phosphate; enzyme: Phosphatidate phosphatase LPIN1 (Lpin1)
6. gamma-Linolenoyl-CoA + DG(16:0/16:1(9Z)/0:0) => Coenzyme A + TG(16:0/16:1(9Z)/18:3(6Z,9Z,12Z)); enzyme: Diacylglycerol O-acyltransferase 1 (Dgat1)

## Linked pathways
Glycolysis via Dihydroxyacetone phosphate